Caprolactam degradation in Coxiella burnetii CbuK_Q154
Subsystem of 434924.5 (emmamglass/PATHGENN), a genome-scale metabolic model of Coxiella burnetii CbuK_Q154. It holds 3 reactions and 3 genes.
The model file names no subsystems; reactions are grouped by the subsystem or pathway that their identifiers have in BiGG, VMH, KEGG or MetaCyc, so a group may be only a fragment of its pathway.
The model names genes by KEGG entries, such as dmi:Desmer_0859. These are probably homologs, not this organism's own genes.

1. dicarboxylate acyl-coa dehydrogenase (c6:0), EC 1.3.99.-
   FADH2 + 5-Carboxy-2-pentenoyl-CoA -> Adipyl-CoA + FAD  (cytosol)
   Genes: dmi:Desmer_0859

2. N-cyclohexylformamide hydro-lyase, EC 4.2.1.103
   N-Cyclohexylformamide + H+ <-> Cyclohexyl isocyanide + H2O  (cytosol)
   Genes: cpat:CLPA_c04270

3. 6-Hydroxyhexanoate:NADP+ oxidoreductase, EC 1.1.1.2
   6-Hydroxyhexanoate + NADP <-> 6-Oxohexanoate + NADPH + H+  (cytosol)
   Genes: cbd:CBUD_1937

Genes: dmi:Desmer_0859, cpat:CLPA_c04270, cbd:CBUD_1937